KBase model GCF_001456215.1: Inorganic Ion Transport and Metabolism
Organism: Staphylococcus aureus
9 reactions and 15 genes.
The model file names no subsystems; reactions are grouped by the subsystem or pathway that their identifiers have in BiGG, VMH, KEGG or MetaCyc, so a group may be only a fragment of its pathway.

1. nitrite transport in via proton symport, reversible (rxn05625_c0)
   H+ [extracellular space] + Nitrite [extracellular space] <=> H+ [cytosol] + Nitrite [cytosol]
   Genes: (NI36_RS11855 and NI36_RS01430) or NI36_RS11780

2. Cadmium-translocating P-type ATPase (rxn05516_c0), EC 3.6.3.3, 3.6.3.46, 3.A.3.-.-
   H2O [cytosol] + ATP [cytosol] + Cd2+ [cytosol] => ADP [cytosol] + Phosphate [cytosol] + H+ [cytosol] + Cd2+ [extracellular space]
   Genes: NI36_RS12730

3. iron (II) transport via ABC system (rxn05555_c0)
   H2O [cytosol] + ATP [cytosol] + Fe2+ [extracellular space] => ADP [cytosol] + Phosphate [cytosol] + H+ [cytosol] + Fe2+ [cytosol]
   Genes: NI36_RS12865 or NI36_RS12690

4. phosphate-transporting ATPase (rxn05145_c0), EC 3.6.3.27, 3.A.1.7.-, 7.3.2.1
   H2O [cytosol] + ATP [cytosol] + Phosphate [extracellular space] <=> ADP [cytosol] + 2 Phosphate [cytosol] + H+ [cytosol]
   Genes: NI36_RS06830 and NI36_RS06825 and NI36_RS06835 and NI36_RS06820

5. zinc transport via ABC system (rxn05150_c0), EC 3.A.1.15.-, 7.2.2.s
   H2O [cytosol] + ATP [cytosol] + Zn2+ [extracellular space] => ADP [cytosol] + Phosphate [cytosol] + Zn2+ [cytosol] + H+ [cytosol]
   Genes: NI36_RS08360 and NI36_RS08355

6. K(+)-importing ATPase (rxn10168_c0), EC 3.6.3.10, 3.6.3.12, 7.2.2.d
   H2O [cytosol] + ATP [cytosol] + K+ [extracellular space] => ADP [cytosol] + Phosphate [cytosol] + H+ [cytosol] + K+ [cytosol]
   Genes: NI36_RS10120 or NI36_RS10125 or NI36_RS10115

7. ATP phosphohydrolase (ferric-ion-transporting) (rxn05195_c0), EC 3.6.3.30, 7.2.2.e
   H2O [cytosol] + ATP [cytosol] + fe3 [extracellular space] => ADP [cytosol] + Phosphate [cytosol] + H+ [cytosol] + fe3 [cytosol]

8. Mercury (Hg+2) ABC transporter (rxn10343_c0)
   H2O [cytosol] + ATP [cytosol] + Hg2+ [cytosol] => ADP [cytosol] + Phosphate [cytosol] + H+ [cytosol] + Hg2+ [extracellular space]
   Genes: NI36_RS12730

9. Hydrogen sulfide oxidation (rxn08688_c0)
   Sulfate + H+ => 2 O2 + H2S  (cytosol)